Chlorocyclohexane and chlorobenzene degradation in Holdemanella biformis
Subsystem of 1735.14 (emmamglass/ProbioticsAndWomensHealth), a genome-scale metabolic model of Holdemanella biformis. It holds 5 reactions and 2 genes.
The model file names no subsystems; reactions are grouped by the subsystem or pathway that their identifiers have in BiGG, VMH, KEGG or MetaCyc, so a group may be only a fragment of its pathway.
Gene identifiers with a prefix, such as dia:Dtpsy_1592, appear to be sequence matches in KEGG and can belong to other species.

reaction | equation | compartment | EC | gene rule | PMID
1,3,4,6-Tetrachloro-1,4-cyclohexadiene chlorohydrolase | 1,3,4,6-Tetrachloro-1,4-cyclohexadiene + H2O <=> H+ + Cl- + 2,4,5-Trichloro-2,5-cyclohexadiene-1-ol | cytosol | 3.8.1.5 | dia:Dtpsy_1592 | -
LINB2-RXN | 2,4,5-Trichloro-2,5-cyclohexadiene-1-ol + H2O <=> Cl- + 2,5-Dichloro-2,5-cyclohexadiene-1,4-diol + H+ | cytosol | 3.8.1.5 | dia:Dtpsy_1592 | -
beta-hexachlorocyclohexane halidohydrolase | beta-BHC + H2O <=> beta-2,3,4,5,6-Pentachlorocyclohexanol + H+ + Cl- | cytosol | 3.8.1.5 | dia:Dtpsy_1592 | -
beta-2,3,4,5,6-Pentachlorocyclohexanol halidohydrolase | H2O + beta-2,3,4,5,6-Pentachlorocyclohexanol <=> beta-2,3,5,6-Tetrachloro-1,4-cyclohexanediol + H+ + Cl- | cytosol | 3.8.1.5 | dia:Dtpsy_1592 | -
Chloroacetic acid halidohydrolase | H2O + Chloroacetic acid <=> H+ + Cl- + Glycolate | cytosol | 3.8.1.2, 3.8.1.3 | mpz:Marpi_2116 | -

Genes: dia:Dtpsy_1592, mpz:Marpi_2116